Gut microbiome atlas model msp_0196: Reactions with no subsystem (part 1 of 3)
Organism: Alistipes shahii (metagenomic species pangenome msp_0196)
458 reactions.

reaction | equation | compartment | EC | gene rule | PMID
rxn00067: CoA:NAD+ oxidoreductase | NADH + H+ + CoA-disulfide → NAD + 2 CoA | cytosol | 1.8.1.14 | - | -
rxn00106: Triphosphate phosphohydrolase | Phosphate + PPi → H2O + Triphosphate | cytosol | 3.6.1.25, 3.6.1.1 | - | -
rxn10052: adenylate kinase (Inorganic triphosphate) | AMP + H+ + Triphosphate ⇌ ADP + PPi | cytosol | 2.7.4.3 | - | -
rxn00137: Adenosine 3',5'-bisphosphate 3'(2')-phosphohydrolase | H2O + Adenosine 3-5-bisphosphate → Phosphate + AMP + H+ | cytosol | 3.1.3.7 | - | -
rxn00142: S-Adenosyl-L-homocysteine aminohydrolase | NH3 + S-Inosyl-L-homocysteine → H2O + S-Adenosyl-homocysteine + H+ | cytosol | 3.5.4.28 | - | -
rxn09557: uroporphyrinogen methyltransferase | 2 S-Adenosyl-L-methionine + UroporphyrinogenIII ⇌ 2 S-Adenosyl-homocysteine + 4 H+ + Sirohydrochlorin | cytosol | 2.1.1.107 | - | -
rxn12221: sirohydrochlorin ferrochelatase | Fe2+ + Sirohydrochlorin ⇌ 2 H+ + Siroheme | cytosol | - | - | -
Biomass_Bacteria | 54.613 H2O + 59.98 ATP + 0.001787 NAD + 4.5e-05 NADH + 0.000335 NADPH + 0.000112 NADP + 0.000168 CoA + 0.01128 NH3 + 0.000223 FAD + 0.000223 Pyridoxal phosphate + 0.000223 S-Adenosyl-L-methionine + 0.000279 Acetyl-CoA + 0.2557 L-Glutamate + 0.000223 Heme + 0.003008 Mn2+ + 0.5953 Glycine + 0.003008 Zn2+ + 0.4991 L-Alanine + 0.2091 GTP + 0.3334 L-Lysine + 0.2342 L-Aspartate + 0.000223 GSH + 0.00376 Sulfate + 0.2874 L-Arginine + 0.1298 CTP + 0.2557 L-Glutamine + 0.2097 L-Serine + 0.000223 TPP + 0.003008 Cu2+ + 0.1493 L-Methionine + 0.1401 UTP + 0.004512 Ca2+ + 0.05523 L-Tryptophan + 0.18 L-Phenylalanine + 0.134 L-Tyrosine + 3.1e-05 Malonyl-CoA + 9.8e-05 Succinyl-CoA + 0.08899 L-Cysteine + 0.000223 Tetrahydrofolate + 0.004512 Cl- + 0.4378 L-Leucine + 0.02481 dATP + 0.03327 Putrescine + 0.0921 L-Histidine + 0.000223 5-10-Methylenetetrahydrofolate + 0.2148 L-Proline + 0.2342 L-Asparagine + 0.003008 Co2+ + 0.4119 L-Valine + 0.2465 L-Threonine + 0.000223 10-Formyltetrahydrofolate + 0.000223 Chorismate + 0.000223 Riboflavin + 0.02561 dGTP + 0.007519 Mg + 0.006744 Spermidine + 0.2823 L-Isoleucine + 0.000223 5-Methyltetrahydrofolate + 0.02561 dCTP + 0.02481 TTP + 0.000223 Siroheme + 5.5e-05 Bactoprenyl diphosphate + 0.006767 Fe2+ + 0.006767 fe3 + 0.001345 two linked disacharide tripeptide murein units (uncrosslinked, middle of chain) + 0.000605 two disacharide linked murein units, tripeptide crosslinked tetrapeptide (A2pm->D-ala) (middle of chain) + 0.005381 two linked disacharide tetrapeptide murein units (uncrosslinked, middle of chain) + 0.005448 two disacharide linked murein units, tetrapeptide corsslinked tetrapeptide (A2pm->D-ala) (middle of chain) + 0.000673 three disacharide linked murein units (tetrapeptide crosslinked tetrapeptide (A2pm->D-ala) & tetrapeptide corsslinked tetrapeptide (A2pm->D-ala)) (middle of chain) → 59.81 ADP + 58.8062 Phosphate + 0.7498 PPi + 59.81 H+ + Biomass | cytosol | - | - | -
rxn00273: Acetyl-CoA:glycine C-acetyltransferase | CoA + 2-Amino-acetoacetate → Acetyl-CoA + Glycine | cytosol | 2.3.1.29 | - | -
rxn01133: Acetyl-CoA:maltose O-acetyltransferase | Acetyl-CoA + Maltose → CoA + Acetyl-maltose | cytosol | 2.3.1.79 | - | -
rxn01379: Acetyl-CoA:kanamycin-B N6'-acetyltransferase | Acetyl-CoA + Bekanamycin → CoA + H+ + N6'-Acetylkanamycin-B | cytosol | 2.3.1.82 | - | -
rxn06190: Acyl-CoA:beta-D-galactoside 6-acetyltransferase | Acetyl-CoA + beta-D-Galactoside → CoA + 6-Acetyl-beta-D-galactoside | cytosol | 2.3.1.18 | - | -
rxn06699: Acetyl-CoA:heparan-alpha-D-glucosaminide N-acetyltransferase | Acetyl-CoA + Heparan sulfate alpha-D-glucosaminide ⇌ CoA + Heparan sulfate N-acetyl-alpha-D-glucosaminide | cytosol | 2.3.1.78 | - | -
rxn08607: D-glucose O-acetyltransferase | Acetyl-CoA + D-Glucose → CoA + 6-Acetyl-D-glucose | cytosol | 2.3.1.79 | - | -
rxn09265: Spermidine acetyltransferase (N8) | Acetyl-CoA + Spermidine → CoA + H+ + N8-Acetylspermidine | cytosol | 2.3.1.57 | - | -
rxn09949: Spermidine acetyltransferase (spermine) | 2 Acetyl-CoA + Spermine → 2 CoA + 2 H+ + N1,N12-Diacetylspermine | cytosol | 2.3.1.57 | - | -
rxn03094: Glycodeoxycholate amidohydrolase | H2O + Glycodeoxycholate ⇌ Glycine + Deoxycholate | cytosol | 3.5.1.24 | - | -
rxn09499: glycine-cleavage complex (lipoamide), mitochondrial | Glycine + H+ + Lipoamide ⇌ CO2 + S-aminomethyldihydrolipoamide | cytosol | 1.4.4.2 | - | -
rxn09498: glycine-cleavage system (lipoamide) irreversible, mitochondrial | Tetrahydrofolate + S-aminomethyldihydrolipoamide ⇌ NH3 + 5-10-Methylenetetrahydrofolate + Dihydrolipoamide | cytosol | 2.1.2.10 | - | -
rxn00909: 5-Methyltetrahyfrofolate:(acceptor) oxidoreductase | 5-10-Methylenetetrahydrofolate + FADH2 ⇌ FAD + 5-Methyltetrahydrofolate | cytosol | 1.5.1.20, 1.7.99.5 | - | -
rxn06459: 5,10-Methylenetetrahydrofolate:tRNA-UpsiC | 5-10-Methylenetetrahydrofolate + FADH2 + tRNA UpsiC → FAD + Tetrahydrofolate + tRNA TpsiC | cytosol | 2.1.1.74 | - | -
rxn00685: 5,6,7,8-Tetrahydrofolate:NAD+ oxidoreductase | NAD + Tetrahydrofolate → NADH + 3 H+ + Folate | cytosol | 1.5.1.3 | - | -
rxn00687: 5,6,7,8-Tetrahydrofolate:NADP+ oxidoreductase | NADP + Tetrahydrofolate → NADPH + 3 H+ + Folate | cytosol | 1.5.1.3 | - | -
rxn11007: TMDSf | 5-10-Methylenetetrahydrofolate + dUMP + FMNH2 ⇌ FMN + Tetrahydrofolate + dTMP | cytosol | 2.1.1.45 | - | -
rxn03533: cob(II)yrinic acid-a,c-diamide:FMN oxidoreductase | FMN + 2 H+ + 2 Cob(II)yrinate diamide ⇌ FMNH2 + 2 Cob(I)yrinate diamide | cytosol | 1.16.8.1 | - | -
rxn10951: PDH2 | CoA + Pyruvate + FMN + H+ → CO2 + Acetyl-CoA + FMNH2 | cytosol | 1.2.7.1 | - | -
rxn01241: Dihydrolipoamide:NAD+ oxidoreductase | NAD + Dihydrolipoamide ⇌ NADH + H+ + Lipoamide | cytosol | 1.8.1.4 | - | -
rxn01242: pyruvate:[dihydrolipoyllysine-residue | Pyruvate + H+ + Lipoamide → CO2 + S-Acetyldihydrolipoamide | cytosol | 1.2.4.1 | - | -
rxn09631: thiazole phosphate synthesis (xylulose 5-phosphate), yeast-specific | Glycine + H+ + L-Cysteine + D-Xylulose5-phosphate + O-Acetyl-L-homoserine → 3 H2O + CO2 + NH3 + Pyruvate + Acetate + GABA + 4-Methyl-5--2-phosphoethyl-thiazole | cytosol | - | - | -
rxn00950: Cystathionine L-homocysteine-lyase (deaminating) | H2O + Cystathionine ⇌ NH3 + Pyruvate + Homocysteine | cytosol | 4.4.1.8 | - | -
rxn01645: L-2,4-Diaminobutanoate:pyruvate aminotransferase | Pyruvate + L-2,4-Diaminobutyrate ⇌ L-Alanine + L-Aspartate4-semialdehyde | cytosol | 2.6.1.46 | - | -
rxn02875: N-Acetylmuramoyl-Ala amidohydrolase | H2O + N-Acetylmuramoyl-Ala ⇌ L-Alanine + N-Acetyl-D-muramoate | cytosol | 3.5.1.28 | - | -
rxn14346: N-Acetylmuramoyl-Ala amidohydrolase | H2O + N-Acetylmuramoyl-Ala ⇌ L-Alanine + N-Acetylmuramate | cytosol | 3.5.1.28 | - | -
rxn02185: 2-Acetolactate pyruvate-lyase (carboxylating) | TPP + ALCTT ⇌ Pyruvate + 2-Hydroxyethyl-ThPP | cytosol | 2.2.1.6 | - | -
rxn05938 | CoA + Pyruvate + Oxidizedferredoxin → CO2 + Acetyl-CoA + H+ + Reducedferredoxin | cytosol | 1.2.7.1 | - | -
rxn05937: Ferredoxin:NADP+ oxidoreductase | NADP + H+ + Reducedferredoxin ⇌ NADPH + Oxidizedferredoxin | cytosol | 1.18.1.2 | - | -
rxn05759: Reduced ferredoxin:H+ oxidoreductase | 2 Oxidizedferredoxin + H2 → 2 H+ + 2 Reducedferredoxin | cytosol | 1.12.7.2 | - | -
rxn05939: 2-oxoglutarate synthase (rev) | CO2 + H+ + Succinyl-CoA + Reducedferredoxin ⇌ CoA + 2-Oxoglutarate + Oxidizedferredoxin | cytosol | 1.2.7.3 | - | -
rxn02339: 4-Hydroxy-L-glutamate:2-oxoglutarate aminotransferase | 2-Oxoglutarate + 4-Hydroxy-L-glutamate ⇌ L-Glutamate + 4-Hydroxy-2-oxoglutarate | cytosol | 2.6.1.23, 2.6.1.1 | - | -
rxn01210: 10-Formyltetrahydrofolate:L-glutamate ligase (ADP-forming) | ATP + L-Glutamate + 10-Formyltetrahydrofolate → ADP + Phosphate + H+ + 10-Formyl-THF-L-glutamate | cytosol | 6.3.2.12, 6.3.2.17 | - | -
rxn06882: 10-Formyltetrahydrofolyl L-glutamate:L-glutamate gamma-ligase | ATP + L-Glutamate + 10-Formyl-THF-L-glutamate → ADP + Phosphate + H+ + 10-Formyl-THF-polyglutamate | cytosol | 6.3.2.17 | - | -
rxn11732 | NADH + 2-Oxoglutarate + H+ → NAD + 2-Hydroxyglutarate | cytosol | 1.1.1.95 | - | -
rxn05940: 2-oxobutanoate:ferredoxin 2-oxidoreductase (CoA-propionylating) | CoA + 2-Oxobutyrate + Oxidizedferredoxin ⇌ CO2 + H+ + Propionyl-CoA + Reducedferredoxin | cytosol | 1.2.7.1, 1.2.7.2 | - | -
rxn07193: 3-(indol-3-yl)pyruvate:ferredoxin oxidoreductase | CO2 + H+ + S-2-(Indol-3-yl)acetyl-CoA + Reducedferredoxin → CoA + Indolepyruvate + Oxidizedferredoxin | cytosol | 1.2.7.8 | - | -
rxn12707: 4-oxalcitromalate aldolase | 4-oxalcitromalate ⇌ Pyruvate + Oxaloacetate | cytosol | 4.1.3.17 | - | -
rxn90004 | Pyruvate + dCTP ⇌ Phosphoenolpyruvate + dCDP | cytosol | 2.7.1.40 | - | -
rxn00411: CTP:pyruvate O2-phosphotransferase | Phosphoenolpyruvate + CDP → Pyruvate + CTP | cytosol | 2.7.1.40 | - | -
rxn90005 | Pyruvate + TTP ⇌ Phosphoenolpyruvate + dTDP | cytosol | 2.7.1.40 | - | -
rxn00460: UTP:pyruvate O2-phosphotransferase | UDP + Phosphoenolpyruvate → Pyruvate + UTP | cytosol | 2.7.1.40 | - | -
rxn00556: UTP:D-fructose-6-phosphate 1-phosphotransferase | UTP + D-fructose-6-phosphate → UDP + D-fructose-1,6-bisphosphate | cytosol | 2.7.1.11 | - | -
rxn01347: UTP:Sedoheptulose 7-phosphate 1-phosphotransferase | UTP + Sedoheptulose7-phosphate → UDP + Sedoheptulose 1,7-bisphosphate | cytosol | 2.7.1.11 | - | -
rxn00517: ITP:pyruvate O2-phosphotransferase | Phosphoenolpyruvate + IDP → Pyruvate + ITP | cytosol | 2.7.1.40 | - | -
rxn00557: ITP:D-fructose-6-phosphate 1-phosphotransferase | ITP + D-fructose-6-phosphate → IDP + D-fructose-1,6-bisphosphate | cytosol | 2.7.1.11 | - | -
rxn08067: adentylate kinase (ITP) | AMP + ITP ⇌ ADP + IDP | cytosol | 2.7.4.3 | - | -
rxn01348: ITP:Sedoheptulose 7-phosphate 1-phosphotransferase | ITP + Sedoheptulose7-phosphate → IDP + Sedoheptulose 1,7-bisphosphate | cytosol | 2.7.1.11 | - | -
rxn00554: CTP:D-fructose-6-phosphate 1-phosphotransferase | CTP + D-fructose-6-phosphate → CDP + D-fructose-1,6-bisphosphate | cytosol | 2.7.1.11 | - | -
rxn01346: CTP:Sedoheptulose 7-phosphate 1-phosphotransferase | CTP + Sedoheptulose7-phosphate → CDP + Sedoheptulose 1,7-bisphosphate | cytosol | 2.7.1.11 | - | -
rxn01892: CTP:N-acylneuraminate cytidylyltransferase | CTP + N-Acylneuraminate → PPi + CMP-N-acylneuraminate | cytosol | 2.7.7.43 | - | -
rxn08306: CDP-diacylglycerol synthetase (n-C12:0) | CTP + 1,2-didodecanoyl-sn-glycerol 3-phosphate ⇌ PPi + CDP-1,2-didodecanoylglycerol | cytosol | 2.7.7.41 | - | -
rxn09205: Phosphatidylserine syntase (n-C12:0) | L-Serine + CDP-1,2-didodecanoylglycerol → CMP + H+ + phosphatidylserine didodecanoyl | cytosol | 2.7.8.8 | - | -
rxn09197: Phosphatidylserine decarboxylase (n-C12:0) | 2 H+ + phosphatidylserine didodecanoyl ⇌ CO2 + phosphatidylethanolamine didodecanoyl | cytosol | 4.1.1.65 | - | -
rxn08307: CDP-diacylglycerol synthetase (n-C14:0) | CTP + 1,2-ditetradecanoyl-sn-glycerol 3-phosphate ⇌ PPi + CDP-1,2-ditetradecanoylglycerol | cytosol | 2.7.7.41 | - | -
rxn09206: Phosphatidylserine syntase (n-C14:0) | L-Serine + CDP-1,2-ditetradecanoylglycerol → CMP + H+ + phosphatidylserine ditetradecanoyl | cytosol | 2.7.8.8 | - | -
rxn09198: Phosphatidylserine decarboxylase (n-C14:0) | 2 H+ + phosphatidylserine ditetradecanoyl ⇌ CO2 + phosphatidylethanolamine ditetradecanoyl | cytosol | 4.1.1.65 | - | -
rxn08308: CDP-diacylglycerol synthetase (n-C14:1) | CTP + 1,2-ditetradec-7-enoyl-sn-glycerol 3-phosphate ⇌ PPi + CDP-1,2-ditetradec-7-enoylglycerol | cytosol | 2.7.7.41 | - | -
rxn09207: Phosphatidylserine syntase (n-C14:1) | L-Serine + CDP-1,2-ditetradec-7-enoylglycerol → CMP + H+ + phosphatidylserine ditetradec-7-enoyl | cytosol | 2.7.8.8 | - | -
rxn09199: Phosphatidylserine decarboxylase (n-C14:1) | 2 H+ + phosphatidylserine ditetradec-7-enoyl ⇌ CO2 + phosphatidylethanolamine ditetradec-7-enoyl | cytosol | 4.1.1.65 | - | -
rxn08309: CDP-diacylglycerol synthetase (n-C16:0) | CTP + 1,2-dihexadecanoyl-sn-glycerol 3-phosphate ⇌ PPi + CDP-1,2-dihexadecanoylglycerol | cytosol | 2.7.7.41 | - | -
rxn09208: Phosphatidylserine syntase (n-C16:0) | L-Serine + CDP-1,2-dihexadecanoylglycerol → CMP + H+ + phosphatidylserine dihexadecanoyl | cytosol | 2.7.8.8 | - | -
rxn09200: Phosphatidylserine decarboxylase (n-C16:0) | 2 H+ + phosphatidylserine dihexadecanoyl ⇌ CO2 + phosphatidylethanolamine dihexadecanoyl | cytosol | 4.1.1.65 | - | -
rxn08310: CDP-diacylglycerol synthetase (n-C16:1) | CTP + 1,2-dihexadec-9-enoyl-sn-glycerol 3-phosphate ⇌ PPi + CDP-1,2-dihexadec-9-enoylglycerol | cytosol | 2.7.7.41 | - | -
rxn09209: Phosphatidylserine syntase (n-C16:1) | L-Serine + CDP-1,2-dihexadec-9-enoylglycerol → CMP + H+ + phosphatidylserine dihexadec-9-enoyl | cytosol | 2.7.8.8 | - | -
rxn09201: Phosphatidylserine decarboxylase (n-C16:1) | 2 H+ + phosphatidylserine dihexadec-9-enoyl ⇌ CO2 + phosphatidylethanolamine dihexadec-9enoyl | cytosol | 4.1.1.65 | - | -
rxn08311: CDP-diacylglycerol synthetase (n-C18:0) | CTP + 1,2-dioctadecanoyl-sn-glycerol 3-phosphate ⇌ PPi + CDP-1,2-dioctadecanoylglycerol | cytosol | 2.7.7.41 | - | -
rxn09210: Phosphatidylserine syntase (n-C18:0) | L-Serine + CDP-1,2-dioctadecanoylglycerol → CMP + H+ + phosphatidylserine dioctadecanoyl | cytosol | 2.7.8.8 | - | -
rxn09202: Phosphatidylserine decarboxylase (n-C18:0) | 2 H+ + phosphatidylserine dioctadecanoyl ⇌ CO2 + phosphatidylethanolamine dioctadecanoyl | cytosol | 4.1.1.65 | - | -
rxn08312: CDP-diacylglycerol synthetase (n-C18:1) | CTP + 1,2-dioctadec-11-enoyl-sn-glycerol 3-phosphate ⇌ PPi + CDP-1,2-dioctadec-11-enoylglycerol | cytosol | 2.7.7.41 | - | -
rxn09211: Phosphatidylserine syntase (n-C18:1) | L-Serine + CDP-1,2-dioctadec-11-enoylglycerol → CMP + H+ + phosphatidylserine dioctadec-11-enoyl | cytosol | 2.7.8.8 | - | -
rxn09203: Phosphatidylserine decarboxylase (n-C18:1) | 2 H+ + phosphatidylserine dioctadec-11-enoyl ⇌ CO2 + phosphatidylethanolamine dioctadec-11-enoyl | cytosol | 4.1.1.65 | - | -
rxn09237: ribonucleoside-triphosphate reductase (CTP) (flavodoxin) | CTP + flavodoxin (reduced) ⇌ H2O + dCTP + flavodoxin (oxidized) | cytosol | - | - | -
rxn08519: flavodoxin reductase (NADPH) | NADPH + H+ + flavodoxin (oxidized) ⇌ NADP + flavodoxin (reduced) | cytosol | 1.18.1.2 | - | -
rxn09235: ribonucleoside-triphosphate reductase (ATP) (flavodoxin) | ATP + flavodoxin (reduced) ⇌ H2O + dATP + flavodoxin (oxidized) | cytosol | - | - | -
rxn90003 | H+ + dATP + 3-Phosphoglycerate ⇌ dADP + 1,3-Bisphospho-D-glycerate | cytosol | 2.7.2.3 | - | -
rxn90002 | H+ + 3-Phosphoglycerate + dGTP ⇌ 1,3-Bisphospho-D-glycerate + dGDP | cytosol | 2.7.2.3 | - | -
rxn10003: phosphopantothenate-cysteine ligase | CTP + L-Cysteine + 4-phosphopantothenate → Phosphate + H+ + CDP + (R)-4'-Phosphopantothenoyl-L-cysteine | cytosol | 6.3.2.5 | - | -
rxn10220: isoheptadecanoyl-phosphatidate cytidylyltransferase | CTP + 1,2-diisoheptadecanoyl-sn-glycerol 3-phosphate ⇌ PPi + CDP-1,2-diisoheptadecanoylglycerol | cytosol | 2.7.7.41 | - | -
rxn10226: isoheptadecanoyl-CDPdiacylglycerol-serine O-phosphatidyltransferase | L-Serine + CDP-1,2-diisoheptadecanoylglycerol → CMP + H+ + Diisoheptadecanoylphosphatidylserine | cytosol | 2.7.8.8 | - | -
rxn10221: anteisoheptadecanoyl-phosphatidate cytidylyltransferase | CTP + 1,2-dianteisoheptadecanoyl-sn-glycerol 3-phosphate ⇌ PPi + CDP-1,2-dianteisoheptadecanoylglycerol | cytosol | 2.7.7.41 | - | -
rxn10227: anteisoheptadecanoyl-CDPdiacylglycerol-serine O-phosphatidyltransferase | L-Serine + CDP-1,2-dianteisoheptadecanoylglycerol → CMP + H+ + Dianteisoheptadecanoylphosphatidylserine | cytosol | 2.7.8.8 | - | -
rxn10222: isotetradecanoyl-phosphatidate cytidylyltransferase | CTP + 1,2-diisotetradecanoyl-sn-glycerol 3-phosphate ⇌ PPi + CDP-1,2-diisotetradecanoylglycerol | cytosol | 2.7.7.41 | - | -
rxn10228: isotetradecanoyl-CDPdiacylglycerol-serine O-phosphatidyltransferase | L-Serine + CDP-1,2-diisotetradecanoylglycerol → CMP + H+ + Diisotetradecanoylphosphatidylserine | cytosol | 2.7.8.8 | - | -
rxn10223: isopentadecanoyl-phosphatidate cytidylyltransferase | CTP + 1,2-diisopentadecanoyl-sn-glycerol 3-phosphate ⇌ PPi + CDP-1,2-diisopentadecanoylglycerol | cytosol | 2.7.7.41 | - | -
rxn10229: isopentadecanoyl-CDPdiacylglycerol-serine O-phosphatidyltransferase | L-Serine + CDP-1,2-diisopentadecanoylglycerol → CMP + H+ + Diisopentadecanoylphosphatidylserine | cytosol | 2.7.8.8 | - | -
rxn10224: anteisopentadecanoyl-phosphatidate cytidylyltransferase | CTP + 1,2-dianteisopentadecanoyl-sn-glycerol 3-phosphate ⇌ PPi + CDP-1,2-dianteisopentadecanoylglycerol | cytosol | 2.7.7.41 | - | -
rxn10230: anteisopentadecanoyl-CDPdiacylglycerol-serine O-phosphatidyltransferase | L-Serine + CDP-1,2-dianteisopentadecanoylglycerol → CMP + H+ + Dianteisopentadecanoylphosphatidylserine | cytosol | 2.7.8.8 | - | -
rxn10225: isohexadecanoyl-phosphatidate cytidylyltransferase | CTP + 1,2-diisohexadecanoyl-sn-glycerol 3-phosphate ⇌ PPi + CDP-1,2-diisohexadecanoylglycerol | cytosol | 2.7.7.41 | - | -
rxn10231: isohexadecanoyl-CDPdiacylglycerol-serine O-phosphatidyltransferase | L-Serine + CDP-1,2-diisohexadecanoylglycerol → CMP + H+ + Diisohexadecanoylphosphatidylserine | cytosol | 2.7.8.8 | - | -
rxn03194: (S)-2-Aceto-2-hydroxybutanoate pyruvate-lyase (carboxylating) | 2-Oxobutyrate + 2-Hydroxyethyl-ThPP → TPP + 2-Aceto-2-hydroxybutanoate | cytosol | 2.2.1.6 | - | -
rxn04676: D-xylulose-5-phosphate:thiamin diphosphate | TPP + D-Xylulose5-phosphate ⇌ Glyceraldehyde3-phosphate + 2-(1,2-Dihydroxyethyl)-TPP | cytosol | 2.2.1.1, 2.2.1.3 | - | -
rxn04678: D-Sedoheptulose-7-phosphate:thiamin diphosphate | TPP + Sedoheptulose7-phosphate ⇌ ribose-5-phosphate + 2-(1,2-Dihydroxyethyl)-TPP | cytosol | 2.2.1.1 | - | -
rxn03095: Taurodeoxycholate amidohydrolase | H2O + Taurodeoxycholate ⇌ Taurine + Deoxycholate | cytosol | 3.5.1.24 | - | -
rxn00547: ATP:D-fructose 6-phosphotransferase | ATP + D-Fructose → ADP + D-fructose-6-phosphate | cytosol | 2.7.1.1, 2.7.1.4 | - | -
rxn00551: Pyrophosphate:D-fructose-6-phosphate 1-phosphotransferase | PPi + D-fructose-6-phosphate → Phosphate + H+ + D-fructose-1,6-bisphosphate | cytosol | 2.7.1.90 | - | -
rxn00558: D-Glucose-6-phosphate ketol-isomerase | D-glucose-6-phosphate ⇌ D-fructose-6-phosphate | cytosol | 5.3.1.9 | - | -
rxn00559: D-Mannose-6-phosphate ketol-isomerase | D-mannose-6-phosphate ⇌ D-fructose-6-phosphate | cytosol | 5.3.1.8 | - | -
rxn00622: Glycerophosphodiester glycerophosphohydrolase | H2O + Glycerophosphodiester → Alcohol + Glycerol-3-phosphate | cytosol | 3.1.4.46 | - | -
rxn12013: thiol-containing-reductant:hydroperoxide oxidoreductase | H2O + Alcohol + R-S-S-R → 2 RSH + ROOH | cytosol | 1.11.1.15 | - | -
rxn07199: thiol-containing-reductant:hydroperoxide oxidoreductase | 2 RSH + ROOH ⇌ H2O + ROH + R-S-S-R | cytosol | 1.11.1.15 | - | -
rxn05269: G3POA_BS | Glycerol-3-phosphate + 0.1 Palmitoyl-CoA + 0.03 strcoa + 0.03 Myristoyl-CoA + 0.07 fa11coa + 0.17 fa12coa + 0.01 fa1coa + 0.2 fa3coa + 0.34 fa4coa + 0.05 fa6coa ⇌ CoA + 0.01 1ag3p_BS | cytosol | 2.3.1.15 | - | -
rxn10410: glycerol-3-phosphate O-acyltransferase | Glycerol-3-phosphate + 0.1 Palmitoyl-CoA + 0.03 strcoa + 0.03 Myristoyl-CoA + 0.07 Iso-C17:0 CoA + 0.17 Anteiso-C17:0 CoA + 0.01 Iso-C14:0 CoA + 0.2 Iso-C15:0 CoA + 0.34 Anteiso-C15:0 CoA + 0.05 Iso-C16:0 CoA ⇌ CoA + 0.01 1ag3p_BS | cytosol | 2.3.1.15 | - | -
rxn08546: glycerol-3-phosphate acyltransferase (C12:0) | Glycerol-3-phosphate + Dodecanoyl-ACP → ACP + 1-dodecanoyl-sn-glycerol 3-phosphate | cytosol | 2.3.1.15 | - | -
rxn08085: 1-tetradec-7-enoyl-sn-glycerol 3-phosphate O-acyltransferase (n-C14:1) | Tetradecenoyl-ACP + 1-tetradec-7-enoyl-sn-glycerol 3-phosphate ⇌ ACP + 1,2-ditetradec-7-enoyl-sn-glycerol 3-phosphate | cytosol | 2.3.1.51 | - | -
rxn08089: 1-octadec-7-enoyl-sn-glycerol 3-phosphate O-acyltransferase (n-C18:1) | Octadecenoyl-ACP + 1-octadec-11-enoyl-sn-glycerol 3-phosphate ⇌ ACP + 1,2-dioctadec-11-enoyl-sn-glycerol 3-phosphate | cytosol | 2.3.1.51 | - | -
rxn08548: glycerol-3-phosphate acyltransferase (C14:1) | Glycerol-3-phosphate + Tetradecenoyl-ACP ⇌ ACP + 1-tetradec-7-enoyl-sn-glycerol 3-phosphate | cytosol | 2.3.1.15 | - | -
rxn08552: glycerol-3-phosphate acyltransferase (C18:1) | Glycerol-3-phosphate + Octadecenoyl-ACP ⇌ ACP + 1-octadec-11-enoyl-sn-glycerol 3-phosphate | cytosol | 2.3.1.15 | - | -
rxn08802: Lysophospholipase L1 (2-acylglycerophosphotidate, n-C18:1) (periplasm) | H2O + 1-octadec-11-enoyl-sn-glycerol 3-phosphate → H+ + Glycerol-3-phosphate + octadecenoate | cytosol | 3.1.1.5 | - | -
rxn08547: glycerol-3-phosphate acyltransferase (C14:0) | Glycerol-3-phosphate + Myristoyl-ACP → ACP + 1-tetradecanoyl-sn-glycerol 3-phosphate | cytosol | 2.3.1.15 | - | -
rxn08084: 1-tetradecanoyl-sn-glycerol 3-phosphate O-acyltransferase (n-C14:0) | Myristoyl-ACP + 1-tetradecanoyl-sn-glycerol 3-phosphate → ACP + 1,2-ditetradecanoyl-sn-glycerol 3-phosphate | cytosol | 2.3.1.51 | - | -
rxn08797: Lysophospholipase L1 (2-acylglycerophosphotidate, n-C14:0) (periplasm) | H2O + 1-tetradecanoyl-sn-glycerol 3-phosphate → H+ + Glycerol-3-phosphate + Myristic acid | cytosol | 3.1.1.5 | - | -
rxn08549: glycerol-3-phosphate acyltransferase (C16:0) | Glycerol-3-phosphate + Palmitoyl-ACP → ACP + 1-hexadecanoyl-sn-glycerol 3-phosphate | cytosol | 2.3.1.15 | - | -
rxn08086: 1-hexadecanoyl-sn-glycerol 3-phosphate O-acyltransferase (n-C16:0) | Palmitoyl-ACP + 1-hexadecanoyl-sn-glycerol 3-phosphate → ACP + 1,2-dihexadecanoyl-sn-glycerol 3-phosphate | cytosol | 2.3.1.51 | - | -
rxn08799: Lysophospholipase L1 (2-acylglycerophosphotidate, n-C16:0) (periplasm) | H2O + 1-hexadecanoyl-sn-glycerol 3-phosphate → H+ + Glycerol-3-phosphate + Palmitate | cytosol | 3.1.1.5 | - | -
rxn08550: glycerol-3-phosphate acyltransferase (C16:1) | Glycerol-3-phosphate + Hexadecenoyl-ACP → ACP + 1-hexadec-9-enoyl-sn-glycerol 3-phosphate | cytosol | 2.3.1.15 | - | -
rxn08087: 1-hexadec-7-enoyl-sn-glycerol 3-phosphate O-acyltransferase (n-C16:1) | Hexadecenoyl-ACP + 1-hexadec-9-enoyl-sn-glycerol 3-phosphate → ACP + 1,2-dihexadec-9-enoyl-sn-glycerol 3-phosphate | cytosol | 2.3.1.51 | - | -
rxn08800: Lysophospholipase L1 (2-acylglycerophosphotidate, n-C16:1) (periplasm) | H2O + 1-hexadec-9-enoyl-sn-glycerol 3-phosphate → H+ + Glycerol-3-phosphate + hexadecenoate | cytosol | 3.1.1.5 | - | -
rxn08551: glycerol-3-phosphate acyltransferase (C18:0) | Glycerol-3-phosphate + Octadecanoyl-ACP → ACP + 1-octadecanoyl-sn-glycerol 3-phosphate | cytosol | 2.3.1.15 | - | -
rxn08088: 1-octadecanoyl-sn-glycerol 3-phosphate O-acyltransferase (n-C18:0) | Octadecanoyl-ACP + 1-octadecanoyl-sn-glycerol 3-phosphate → ACP + 1,2-dioctadecanoyl-sn-glycerol 3-phosphate | cytosol | 2.3.1.51 | - | -
rxn08801: Lysophospholipase L1 (2-acylglycerophosphotidate, n-C18:0) (periplasm) | H2O + 1-octadecanoyl-sn-glycerol 3-phosphate → H+ + Glycerol-3-phosphate + ocdca | cytosol | 3.1.1.5 | - | -
rxn10202: palmitoyl-glycerol-3-phosphate O-acyltransferase | Glycerol-3-phosphate + Palmitoyl-CoA → CoA + 1-hexadecanoyl-sn-glycerol 3-phosphate | cytosol | 2.3.1.15 | - | -
rxn10211: palmitoyl-1-acylglycerol-3-phosphate O-acyltransferase | Palmitoyl-CoA + 1-hexadecanoyl-sn-glycerol 3-phosphate → CoA + 1,2-dihexadecanoyl-sn-glycerol 3-phosphate | cytosol | 2.3.1.51 | - | -
rxn10203: myristoyl-glycerol-3-phosphate O-acyltransferase | Glycerol-3-phosphate + Myristoyl-CoA → CoA + 1-tetradecanoyl-sn-glycerol 3-phosphate | cytosol | 2.3.1.15 | - | -
rxn10212: myristoyl-1-acylglycerol-3-phosphate O-acyltransferase | Myristoyl-CoA + 1-tetradecanoyl-sn-glycerol 3-phosphate → CoA + 1,2-ditetradecanoyl-sn-glycerol 3-phosphate | cytosol | 2.3.1.51 | - | -
rxn10205: isoheptadecanoyl-glycerol-3-phosphate O-acyltransferase | Glycerol-3-phosphate + fa11coa → CoA + 1-isoheptadecanoyl-sn-glycerol 3-phosphate | cytosol | 2.3.1.15 | - | -
rxn10214: isoheptadecanoyl-1-acylglycerol-3-phosphate O-acyltransferase | fa11coa + 1-isoheptadecanoyl-sn-glycerol 3-phosphate → CoA + 1,2-diisoheptadecanoyl-sn-glycerol 3-phosphate | cytosol | 2.3.1.51 | - | -
rxn10206: anteisoheptadecanoyl-glycerol-3-phosphate O-acyltransferase | Glycerol-3-phosphate + fa12coa → CoA + 1-anteisoheptadecanoyl-sn-glycerol 3-phosphate | cytosol | 2.3.1.15 | - | -
rxn10215: anteisoheptadecanoyl-1-acylglycerol-3-phosphate O-acyltransferase | fa12coa + 1-anteisoheptadecanoyl-sn-glycerol 3-phosphate → CoA + 1,2-dianteisoheptadecanoyl-sn-glycerol 3-phosphate | cytosol | 2.3.1.51 | - | -
rxn10207: isotetradecanoyl-glycerol-3-phosphate O-acyltransferase | Glycerol-3-phosphate + fa1coa → CoA + 1-isotetradecanoyl-sn-glycerol 3-phosphate | cytosol | 2.3.1.15 | - | -
rxn10216: isotetradecanoyl-1-acylglycerol-3-phosphate O-acyltransferase | fa1coa + 1-isotetradecanoyl-sn-glycerol 3-phosphate → CoA + 1,2-diisotetradecanoyl-sn-glycerol 3-phosphate | cytosol | 2.3.1.51 | - | -
rxn10208: isopentadecanoyl-glycerol-3-phosphate O-acyltransferase | Glycerol-3-phosphate + fa3coa → CoA + 1-isopentadecanoyl-sn-glycerol 3-phosphate | cytosol | 2.3.1.15 | - | -
rxn10217: isopentadecanoyl-1-acylglycerol-3-phosphate O-acyltransferase | fa3coa + 1-isopentadecanoyl-sn-glycerol 3-phosphate → CoA + 1,2-diisopentadecanoyl-sn-glycerol 3-phosphate | cytosol | 2.3.1.51 | - | -
rxn10209: anteisopentadecanoyl-glycerol-3-phosphate O-acyltransferase | Glycerol-3-phosphate + fa4coa → CoA + 1-anteisopentadecanoyl-sn-glycerol 3-phosphate | cytosol | 2.3.1.15 | - | -
rxn10218: anteisopentadecanoyl-1-acylglycerol-3-phosphate O-acyltransferase | fa4coa + 1-anteisopentadecanoyl-sn-glycerol 3-phosphate → CoA + 1,2-dianteisopentadecanoyl-sn-glycerol 3-phosphate | cytosol | 2.3.1.51 | - | -
rxn10210: isohexadecanoyl-glycerol-3-phosphate O-acyltransferase | Glycerol-3-phosphate + fa6coa → CoA + 1-isohexadecanoyl-sn-glycerol 3-phosphate | cytosol | 2.3.1.15 | - | -
rxn10219: isohexadecanoyl-1-acylglycerol-3-phosphate O-acyltransferase | fa6coa + 1-isohexadecanoyl-sn-glycerol 3-phosphate → CoA + 1,2-diisohexadecanoyl-sn-glycerol 3-phosphate | cytosol | 2.3.1.51 | - | -
rxn08454: fatty-acid-CoA ligase (octadecanoate transport via vectoral Co-A coupling) | ATP + CoA + H+ + ocdca → PPi + AMP + strcoa | cytosol | 6.2.1.3 | - | -
rxn10213: stearoyl-1-acylglycerol-3-phosphate O-acyltransferase | strcoa + 1-octadecanoyl-sn-glycerol 3-phosphate → CoA + 1,2-dioctadecanoyl-sn-glycerol 3-phosphate | cytosol | 2.3.1.51 | - | -
rxn08453: fatty-acid-CoA ligase (hexadecenoate transport via vectoral Co-A coupling) | ATP + CoA + H+ + hexadecenoate → PPi + AMP + Hexadecenoyl-CoA | cytosol | 6.2.1.3 | - | -
rxn08455: fatty-acid-CoA ligase (octadecenoate transport via vectoral Co-A coupling) | ATP + CoA + H+ + octadecenoate → PPi + AMP + Octadecenoyl-CoA | cytosol | 6.2.1.3 | - | -
rxn08798: Lysophospholipase L1 (2-acylglycerophosphotidate, n-C14:1) (periplasm) | H2O + 1-tetradec-7-enoyl-sn-glycerol 3-phosphate → H+ + Glycerol-3-phosphate + tetradecenoate | cytosol | 3.1.1.5 | - | -
rxn08451: fatty-acid-CoA ligase (tetradecenoate transport via vectoral Co-A coupling) | ATP + CoA + H+ + tetradecenoate → PPi + AMP + Tetradecenoyl-CoA | cytosol | 6.2.1.3 | - | -
rxn08083: 1-tetradecanoyl-sn-glycerol 3-phosphate O-acyltransferase (n-C12:0) | Dodecanoyl-ACP + 1-dodecanoyl-sn-glycerol 3-phosphate → ACP + 1,2-didodecanoyl-sn-glycerol 3-phosphate | cytosol | 2.3.1.51 | - | -